AGORA2 Escherichia coli KTE134: Steroid metabolism
Organism: Escherichia coli KTE134
3 reactions and 5 genes.

1. 3alpha,7alpha,24-trihydroxy-5beta-cholestanoyl-CoA oxidoreductase (NAD)
   25(S)-trihydroxycoprostanoyl-CoA + NAD+ <-> 3a,7a-Dihydroxy-5b-24-oxocholestanoyl-CoA + H+ + NADH  (cytosol)
   Genes: A1YK_RS21815 or A1YK_RS13845

2. 11-Deoxycorticosterone ketol-isomerase
   11-deoxycorticosterone <-> 20-Hydroxy-3-oxopregn-4-en-21-al  (cytosol)
   Genes: WP_000724167.1 or A1YK_RS15995

3. 20Alpha-Hydroxycholesterol, Hydrogen-Donor:Oxygen Oxidoreductase (17-Alpha-Hydroxylating), EC 1.14.99.9
   20-hydroxycholesterol + H+ + NADPH + O2 -> 17Alpha,20Alpha-Dihydroxycholesterol + H2O + NADP+  (cytosol)
   Genes: WP_000105636.1

Genes: A1YK_RS21815, A1YK_RS13845, WP_000724167.1, A1YK_RS15995, WP_000105636.1